A KEGG organism pathway
Organism: Brucella melitensis M28 (Prokaryotes > Bacteria > Alphaproteobacteria > Brucella)
Derived from the reference map by orthology, which does not show that the pathway is active here.
Only part of this genome's gene assignments is listed here.

## Genes
BM28_A0926: N-acetylmuramoyl-L-alanine amidase [K01448; EC 3.5.1.28]
BM28_B0557: putative lysylphosphatidylglycerol synthetase [K14205; EC 2.3.2.3]
BM28_A0307: acriflavin resistance protein [K18138]
BM28_A1100: acriflavin resistance protein [K18138]

This pathway is Cationic antimicrobial peptide (CAMP) resistance - Brucella melitensis M28.
KEGG pathway bmz01503
Class: Human Diseases > Drug resistance: antimicrobial

Cationic antimicrobial peptides (CAMPs) play an important role in host defense against microbial infection and are key components of the innate immune response. These are found among all classes of life ranging from prokaryotes to humans. In addition to the natural peptides, thousands of synthetic variants have been produced. CAMPs weaken the integrity of the bacterial inner and outer membranes and subsequently kill bacterial cells. On the other hand, bacteria have developed a number of mechanisms against CAMPs. These resistance mechanisms include decreased affinity to CAMPs by substitution of anionic cell surface constituents with cationic molecules; biosynthesis and crosslinking of cell envelope components; external trapping mechanisms that bind or neutralize the CAMPs by direct secretion of proteins, or the release of CAMPs binding molecules from the host cell surface; membrane efflux pumps; and production of peptidases.
